Nicotinate and nicotinamide metabolism - Candidatus Filomicrobium marinum W
KEGG pathway fil00760
Organism: Candidatus Filomicrobium marinum W (Prokaryotes > Bacteria > Alphaproteobacteria > Filomicrobium)
Derived from the reference map by orthology, which does not show that the pathway is active here.
Class: Metabolism > Metabolism of cofactors and vitamins

NAD biosynthesis, aspartate => quinolinate => NAD (module M00115, complete in this genome):
(1) L-Aspartate => Iminoaspartate. L-Aspartate + Oxygen <=> Iminoaspartate + Hydrogen peroxide (R00481, EC 1.4.3.16). Catalysed by L-aspartate oxidase: nadB (BN1229_v1_0093).
(2) Iminoaspartate => Quinolinate. Quinolinate + 2 H2O + Orthophosphate <=> Iminoaspartate + Glycerone phosphate (R04292, EC 2.5.1.72). Catalysed by quinolinate synthase: nadA (BN1229_v1_0094).
(3) Quinolinate => Nicotinate D-ribonucleotide. Nicotinate D-ribonucleotide + Diphosphate + CO2 <=> Quinolinate + 5-Phospho-alpha-D-ribose 1-diphosphate (R03348, EC 2.4.2.19). Catalysed by nicotinate-nucleotide pyrophosphorylase (carboxylating): nadC (BN1229_v1_0092).
(4) Nicotinate D-ribonucleotide <=> Deamino-NAD+. ATP + Nicotinate D-ribonucleotide <=> Diphosphate + Deamino-NAD+ (R03005, EC 2.7.7.18). Catalysed by nicotinate-nucleotide adenylyltransferase: nadD (BN1229_v1_1381).
(5) Deamino-NAD+ => NAD+. ATP + Deamino-NAD+ + Ammonia <=> AMP + Diphosphate + NAD+ (R00189, EC 6.3.1.5). Catalysed by NAD+ synthase: nadE (BN1229_v1_3055).

Further reactions:
  Succinate semialdehyde => Succinate. Succinate semialdehyde + NAD+ + H2O <=> Succinate + NADH + H+ (R00713, EC 1.2.1.16). Catalysed by succinate-semialdehyde dehydrogenase / glutarate-semialdehyde dehydrogenase: gabD (BN1229_v1_2607).
  Succinate semialdehyde => Succinate. Succinate semialdehyde + NADP+ + H2O <=> Succinate + NADPH + H+ (R00714, EC 1.2.1.16, 1.2.1.79). Catalysed by succinate-semialdehyde dehydrogenase / glutarate-semialdehyde dehydrogenase: gabD.
  Nicotinate D-ribonucleotide => Nicotinate D-ribonucleoside. Nicotinate D-ribonucleotide + H2O <=> Nicotinate D-ribonucleoside + Orthophosphate (R03346, EC 3.1.3.5). Catalysed by 5'/3'-nucleotidase: surE (BN1229_v1_3311).
  Deamino-NAD+ => Nicotinate D-ribonucleotide. Deamino-NAD+ + H2O <=> AMP + Nicotinate D-ribonucleotide (R03004, EC 3.6.1.22, 3.6.1.9). Catalysed by NAD+ diphosphatase: BN1229_v1_1940; nucleoside triphosphate diphosphatase: mazG (BN1229_v1_2788).
  NAD+ => Nicotinamide D-ribonucleotide. NAD+ + H2O <=> AMP + Nicotinamide D-ribonucleotide (R00103, EC 3.6.1.22, 3.6.1.9). Catalysed by NAD+ diphosphatase: BN1229_v1_1940; nucleoside triphosphate diphosphatase: mazG.
  Nicotinamide D-ribonucleotide <=> NAD+. ATP + Nicotinamide D-ribonucleotide <=> Diphosphate + NAD+ (R00137, EC 2.7.7.18). Catalysed by nicotinate-nucleotide adenylyltransferase: nadD.
  NAD+ => NADP+. ATP + NAD+ <=> ADP + NADP+ (R00104, EC 2.7.1.23). Catalysed by NAD+ kinase: ppnK (BN1229_v1_2416).
  NAD+ <=> NADP+. NADPH + NAD+ <=> NADP+ + NADH (R00112, EC 1.6.1.1). Catalysed by NAD(P) transhydrogenase: sthA (BN1229_v1_3499).
  NAD+ => Nicotinamide. NAD+ + Histone N6-acetyl-L-lysine + H2O <=> Nicotinamide + Histone-L-lysine + O-Acetyl-ADP-ribose + H+ (R10633, EC 2.3.1.286). Catalysed by NAD-dependent protein deacetylase/lipoamidase: cobB (BN1229_v1_1101).
  NAD+ => Nicotinamide. NAD+ + Protein N6-acetyl-L-lysine + H2O <=> Nicotinamide + Protein lysine + O-Acetyl-ADP-ribose + H+ (R10634, EC 2.3.1.286). Catalysed by NAD-dependent protein deacetylase/lipoamidase: cobB.
  NAD+ <=> NADP+. NADPH + NAD+ + H+ <=> NADP+ + NADH + H+ (R13176, EC 7.1.1.1). Catalysed by proton-translocating NAD(P)+ transhydrogenase subunit beta: pntB (BN1229_v1_0101).
  Nicotinamide D-ribonucleotide => Nicotinate D-ribonucleotide. Nicotinamide D-ribonucleotide + H2O <=> Nicotinate D-ribonucleotide + Ammonia (R02322, EC 3.5.1.42). Catalysed by nicotinamide-nucleotide amidase: BN1229_v1_0624, ygaD (BN1229_v1_2801).
  Nicotinamide D-ribonucleotide => Nicotinamide-beta-riboside. Nicotinamide D-ribonucleotide + H2O <=> Nicotinamide-beta-riboside + Orthophosphate (R02323, EC 3.1.3.5). Catalysed by 5'/3'-nucleotidase: surE.

Modules complete in this genome:
  NAD biosynthesis, aspartate => quinolinate => NAD (M00115)
